Carbohydrates and related molecules in an organism or community that the file does not name
Subsystem of 397_or_mb1_mdr_rdr_dp_mb2_lib_bz_fix (JorgeAEP/JorgeEspejel_MasterThesis), a genome-scale metabolic model of an organism or community that the file does not name. It holds 6 reactions and 3 genes.
The model file names no subsystems; reactions are grouped by the subsystem or pathway that their identifiers have in BiGG, VMH, KEGG or MetaCyc, so a group may be only a fragment of its pathway.

- H2O + Nicotinamide adenine dinucleotide + Propanal -> 2 H+ + Nicotinamide adenine dinucleotide - reduced + Propionate (n-C3:0) in the cytosol. Aldehyde dehydrogenase  propanal  NAD, encoded by NHOLFE_04432.
- H2O + Nicotinamide adenine dinucleotide + Aminoacetaldehyde C2H5NO -> Glycine + 2 H+ + Nicotinamide adenine dinucleotide - reduced in the cytosol. Aldehyde dehydrogenase  aminoacetaldehyde  NAD, encoded by NHOLFE_04432.
- H2O + Nicotinamide adenine dinucleotide + Pentanal -> 2 H+ + Nicotinamide adenine dinucleotide - reduced + Pentanoate in the cytosol. Aldehyde dehydrogenase  pentanal  NAD (EC 1.2.1.19, 1.2.1.24, 1.2.1.3), encoded by NHOLFE_04432.
- H2O + Hexanal + Nicotinamide adenine dinucleotide -> 2 H+ + Hexanoate (n-C6:0) + Nicotinamide adenine dinucleotide - reduced in the cytosol. Aldehyde dehydrogenase  hexanal  NAD (EC 1.2.1.3, 1.2.1.36, 1.2.1.48, 1.2.1.5), encoded by NHOLFE_04432.
- 2-Inosose + ATP -> ADP + Dihydroxyacetone phosphate + 2 H+ + Malonate semialdehyde in the cytosol. Inositol catabolic reactions  lumped, encoded by NHOLFE_04531.
- Beta D glucose 6 phosphate <-> Beta D Glucose 1 phosphate in the cytosol. B phosphoglucomutase (EC 5.4.2.6), encoded by NHOLFE_02755.

Genes: NHOLFE_04432, NHOLFE_04531, NHOLFE_02755